480.217 (emmamglass/ProbioticsAndWomensHealth): genome-scale metabolic model of Moraxella catarrhalis
File 480.217.sbml in the GitHub repository emmamglass/ProbioticsAndWomensHealth.

The model has 1065 reactions, 1139 metabolites and 670 genes. Metabolites by compartment: cytosol 1093, extracellular 46.
The model file names no subsystems; reactions are grouped by the subsystem or pathway that their identifiers have in BiGG, VMH, KEGG or MetaCyc, so a group may be only a fragment of its pathway.

Subsystems (reactions, genes):
- Reactions with no subsystem: 94, 78
- Purine metabolism: 64, 69
- Exchange and demand reactions: 47, 0
- Pyrimidine metabolism: 42, 43
- Fatty acid biosynthesis: 40, 17
- Transport: 40, 0
- Glycine, serine and threonine metabolism: 28, 27
- Porphyrin and chlorophyll metabolism: 28, 29
- Arginine and proline metabolism: 22, 17
- Glycerophospholipid metabolism: 21, 13
- Ubiquinone and other terpenoid-quinone biosynthesis: 20, 21
- Metabolism of xenobiotics by cytochrome P450: 20, 6
- Glycolysis / Gluconeogenesis: 19, 27
- Phenylalanine, tyrosine and tryptophan biosynthesis: 18, 23
- Fatty acid elongation: 18, 7
- Alanine, aspartate and glutamate metabolism: 18, 20
- Cysteine and methionine metabolism: 17, 18
- Valine, leucine and isoleucine degradation: 17, 16
- Valine, leucine and isoleucine biosynthesis: 17, 13
- Histidine metabolism: 15, 17
- Folate biosynthesis: 15, 13
- Nicotinate and nicotinamide metabolism: 15, 25
- One carbon pool by folate: 14, 11
- Pantothenate and CoA biosynthesis: 13, 14
- Terpenoid backbone biosynthesis: 13, 10
- Lipopolysaccharide biosynthesis: 13, 15
- Phenylalanine metabolism: 13, 16
- Pyruvate metabolism: 12, 13
- Glutathione metabolism: 12, 12
- Methane metabolism: 12, 11
- Fatty Acid Degradation: 11, 14
- Citrate cycle (TCA cycle): 11, 14
- Glyoxylate and dicarboxylate metabolism: 10, 16
- Amino sugar and nucleotide sugar metabolism: 10, 8
- Lysine biosynthesis: 10, 10
- Chlorocyclohexane and chlorobenzene degradation: 10, 4
- Vitamin B6 metabolism: 10, 8
- Pentose phosphate pathway: 9, 7
- Riboflavin metabolism: 9, 8
- Benzoate degradation: 9, 8
- Peptidoglycan biosynthesis: 8, 7
- Drug metabolism - other enzymes: 8, 4
- Limonene and pinene degradation: 7, 6
- Thiamine metabolism: 7, 9
- Xylene degradation: 7, 4
- Nitrogen metabolism: 7, 11
- Fluorobenzoate degradation: 7, 3
- Tyrosine metabolism: 6, 7
- beta-Alanine metabolism: 6, 11
- Biotin metabolism: 6, 6
- Propanoate metabolism: 6, 6
- Glucosinolate biosynthesis: 6, 2
- Selenocompound metabolism: 5, 19
- Tryptophan metabolism: 5, 5
- Geraniol degradation: 5, 5
- Fructose and mannose metabolism: 5, 5
- Starch and sucrose metabolism: 5, 4
- Chloroalkane and chloroalkene degradation: 5, 6
- Sulfur metabolism: 4, 6
- Glycerolipid metabolism: 4, 3
- Toluene degradation: 4, 3
- Drug metabolism - cytochrome P450: 4, 6
- Butanoate metabolism: 4, 1
- Aminobenzoate degradation: 3, 4
- Nitrotoluene degradation: 3, 3
- D-Glutamine and D-glutamate metabolism: 3, 5
- Biosynthesis of unsaturated fatty acids: 3, 5
- Styrene degradation: 3, 3
- Ether lipid metabolism: 3, 2
- Pentose and glucuronate interconversions: 3, 3
- fatty acid beta-oxidation II (peroxisome): 3, 4
- Cyanoamino acid metabolism: 3, 2
- Taurine and hypotaurine metabolism: 3, 3
- Inositol phosphate metabolism: 3, 2
- alpha-Linolenic acid metabolism: 3, 1
- Caprolactam degradation: 2, 3
- Synthesis and degradation of ketone bodies: 2, 3
- C5-Branched dibasic acid metabolism: 2, 1
- Aminoacyl-tRNA biosynthesis: 2, 3
- molybdenum cofactor biosynthesis: 2, 4
- Lysine degradation: 2, 3
- Biosynthesis of ansamycins: 2, 1
- Carbon fixation in photosynthetic organisms: 2, 2
- Galactose metabolism: 2, 2
- Naphthalene degradation: 2, 2
- D-Alanine metabolism: 2, 3
- Arachidonic acid metabolism: 2, 1
- pyoverdine I biosynthesis: 2, 0
- archaetidylserine and archaetidylethanolamine biosynthesis: 2, 0
- pyruvate fermentation to acetate and lactate I: 1, 4
- superpathway of cytosolic glycolysis (plants), pyruvate dehydrogenase and TCA cycle: 1, 4
- superpathway of seleno-compound metabolism: 1, 2
- unsaturated, even numbered fatty acid beta-oxidation: 1, 3
- Lipoic acid metabolism: 1, 1
- Biosynthesis of type II polyketide backbone: 1, 1
- Biosynthesis of type II polyketide products: 1, 1
- superpathway of (Kdo)2-lipid A biosynthesis: 1, 2
- Steroid degradation: 1, 1
- Kdo transfer to lipid IVA III (Chlamydia): 1, 1
- enterobacterial common antigen biosynthesis: 1, 2
- cyanate degradation: 1, 2
- Streptomycin biosynthesis: 1, 1
- Butirosin and neomycin biosynthesis: 1, 2
- Ethylbenzene degradation: 1, 1
- Retinol metabolism: 1, 1
- trehalose degradation I (low osmolarity): 1, 1
- Sphingolipid metabolism: 1, 2
- Steroid hormone biosynthesis: 1, 1
- Phenylpropanoid biosynthesis: 1, 1
- L-lysine degradation XI (mammalian): 1, 0
- mevalonate pathway II (archaea): 1, 0
- rubber biosynthesis: 1, 0
- nitrate reduction I (denitrification): 1, 0
- poly(ribitol phosphate) wall teichoic acid biosynthesis I (B. subtilis): 1, 0
- 9-decynoate biosynthesis: 1, 0
- assimilatory sulfate reduction II: 1, 0
- iron reduction and absorption: 1, 0
- L-lysine biosynthesis I: 1, 0
- Tropane, piperidine and pyridine alkaloid biosynthesis: 1, 0
- L-methionine biosynthesis IV (archaea): 1, 0
- Monoterpenoid biosynthesis: 1, 0
- L-leucine degradation I: 1, 0
- nitrite-dependent anaerobic methane oxidation: 1, 0

Biomass reaction Biomass Reaction: 0.4 Protein biosynthesis + 0.15 RNA transcription + 0.05 DNA replication + 0.05 Lipid + 0.2 Cell Wall polymer + 0.2 Cofactor Pool + 20 H2O + 20 ATP => Biomass + 20 ADP + 20 Phosphate